Reactions with no subsystem in Latilactobacillus curvatus
Subsystem of Latilactobacillus_curvatus_ELA204096_testmultiplegenomes (TheMEMOLab/SalmonMicrobialGenomeAtlas_SMGA), a genome-scale metabolic model of Latilactobacillus curvatus. It holds 6 reactions and 10 genes.

reaction | equation | compartment | EC | gene rule | PMID
ATP synthase (four protons for one ATP) | ADP [cytosol] + 4 H+ [extracellular space] + phosphate [cytosol] <=> ATP [cytosol] + H2O [cytosol] + 3 H+ [cytosol] | several | 3.6.3.14 | Latilactobacillus_curvatus_ELA204096__testmultiplegenomes.RAST.CDS.542 or (Latilactobacillus_curvatus_ELA204096__testmultiplegenomes.RAST.CDS.538 and Latilactobacillus_curvatus_ELA204096__testmultiplegenomes.RAST.CDS.539 and Latilactobacillus_curvatus_ELA204096__testmultiplegenomes.RAST.CDS.536 and Latilactobacillus_curvatus_ELA204096__testmultiplegenomes.RAST.CDS.540 and Latilactobacillus_curvatus_ELA204096__testmultiplegenomes.RAST.CDS.537) or Latilactobacillus_curvatus_ELA204096__testmultiplegenomes.RAST.CDS.543 | -
Fe2 NAD oxidoreductase | 2 Fe2+ + H+ + NAD+ <=> 2 Fe3+ + NADH | cytosol | - | - | -
bio1 | 0.00280616 10-Formyltetrahydrofolate + 0.00280616 2-Demethylmenaquinone 8 + 0.00280616 5-Methyltetrahydrofolate + 0.00280616 acyl carrier protein + 0.0250106 Peptidoglycan polymer (n subunits) + 0.00280616 Adenosylcobalamin + 0.427934 L-alanine + 0.00280616 S-Adenosyl-L-methionine + 0.246697 L-arginine + 0.200831 L-asparagine + 0.200831 L-aspartate + 40.1102 ATP + 0.00280616 Biotin + 0.00280616 calcium(2+) + 0.00280616 Chloride + 0.0311453 cardiolipin (tetraoctadecanoyl, n-C18:0) + 0.00280616 CoA + 0.00280616 Co2+ + 0.0250106 core oligosaccharide lipid A + 0.0841036 CTP + 0.00280616 Cu2+ + 0.0761465 L-cysteine + 0.0186176 dATP + 0.0134264 dCTP + 0.0134264 dGTP + DNA replication + 0.0186176 dTTP + 0.00280616 FAD + 0.00280616 Fe2+ + 0.00280616 Fe3+ + 0.00280616 FMN + 0.219088 L-glutamine + 0.219088 L-glutamate + 0.50987 Glycine + 0.00280616 Reduced glutathione + 0.135407 GTP + 35.5403 H2O + 0.0792636 L-histidine + 0.241799 L-isoleucine + 0.00280616 potassium + 0.375389 L-leucine + 0.285438 L-lysine + 0.127801 L-methionine + 0.00280616 magnesium + 0.00280616 Mn2+ + 0.00280616 Menaquinone 8 + 0.00280616 NAD+ + 0.00280616 NADP+ + 0.0311453 phosphatidylethanolamine (dioctadecanoyl, n-C18:0) + 0.0311453 Phosphatidylglycerol (dioctadecanoyl, n-C18:0) + 0.154519 L-phenylalanine + 0.00280616 Protoheme + 0.184355 L-proline + Protein biosynthesis + 0.00280616 Putrescine + 0.00280616 Pyridoxal 5-phosphate + 0.00280616 Ubiquinone-8 + 0.00280616 Riboflavin + RNA transcription + 0.179456 L-serine + 0.00280616 Siroheme + 0.00280616 sulfate + 0.00280616 Spermidine + 0.00280616 5,6,7,8-Tetrahydrofolate + 0.00280616 Thiamine diphosphate + 0.211073 L-threonine + 0.0472019 L-tryptophan + 0.120677 L-tyrosine + 0.00280616 UDP-N-acetyl-alpha-D-glucosamine(2-) + 0.0250106 Undecaprenyl diphosphate + 0.0908319 UTP + 0.352233 L-valine + 0.00280616 Zinc => 0.0250106 Peptidoglycan polymer (n-1 subunits) + 40 ADP + 0.00280616 apoprotein + Produced biomass + 0.00280616 Cobinamide + 0.00280616 5,6-Dimethylbenzimidazole + 40 H+ + 39.9972 phosphate + 0.484606 Diphosphate | cytosol | - | - | -
NADH dehydrogenase (menaquinone-8 & 0 protons) | H+ + Menaquinone 8 + NADH => Menaquinol 8 + NAD+ | cytosol | - | Latilactobacillus_curvatus_ELA204096__testmultiplegenomes.RAST.CDS.1191 or Latilactobacillus_curvatus_ELA204096__testmultiplegenomes.RAST.CDS.1696 | -
NADH dehydrogenase (ubiquinone-8 ) | H+ + NADH + Ubiquinone-8 => NAD+ + Ubiquinol-8 | cytosol | - | Latilactobacillus_curvatus_ELA204096__testmultiplegenomes.RAST.CDS.143 or (Latilactobacillus_curvatus_ELA204096__testmultiplegenomes.RAST.CDS.1696 or Latilactobacillus_curvatus_ELA204096__testmultiplegenomes.RAST.CDS.1191) | -
NADH dehydrogenase (demethylmenaquinone-8 & 0 protons) | 2-Demethylmenaquinone 8 + H+ + NADH => 2-Demethylmenaquinol 8 + NAD+ | cytosol | - | Latilactobacillus_curvatus_ELA204096__testmultiplegenomes.RAST.CDS.1191 or Latilactobacillus_curvatus_ELA204096__testmultiplegenomes.RAST.CDS.1696 | -